A KEGG organism pathway
Organism: Meyerozyma guilliermondii (Eukaryotes > Fungi > Ascomycetes > Pichiomycetes)
The steps and any description are KEGG's general ones. This genome's genes are matched to them by orthology.

Reaction sequence 1
1. beta-D-Glucose 6-phosphate <=> D-Glucono-1,5-lactone 6-phosphate. beta-D-Glucose 6-phosphate + NADP+ <=> D-Glucono-1,5-lactone 6-phosphate + NADPH + H+ (R02736, EC 1.1.1.363, 1.1.1.49). Catalysed by glucose-6-phosphate 1-dehydrogenase: PGUG_03724. Alternatively: beta-D-Glucose 6-phosphate + NAD+ <=> D-Glucono-1,5-lactone 6-phosphate + NADH + H+ (R10907, EC 1.1.1.363). Catalysed by glucose-6-phosphate 1-dehydrogenase: PGUG_03724.
2. D-Glucono-1,5-lactone 6-phosphate <=> 6-Phospho-D-gluconate. D-Glucono-1,5-lactone 6-phosphate + H2O <=> 6-Phospho-D-gluconate (R02035, EC 3.1.1.31). Catalysed by 6-phosphogluconolactonase: PGUG_03564, PGUG_04072.
3. 6-Phospho-D-gluconate <=> D-Ribulose 5-phosphate. 6-Phospho-D-gluconate + NADP+ <=> D-Ribulose 5-phosphate + CO2 + NADPH + H+ (R01528, EC 1.1.1.44). Catalysed by 6-phosphogluconate dehydrogenase: PGUG_05084. Alternatively: 6-Phospho-D-gluconate + NAD+ <=> D-Ribulose 5-phosphate + CO2 + NADH + H+ (R10221, EC 1.1.1.343). Catalysed by 6-phosphogluconate dehydrogenase: PGUG_05084.
4. D-Ribulose 5-phosphate <=> D-Xylulose 5-phosphate (R01529, EC 5.1.3.1). Catalysed by ribulose-phosphate 3-epimerase: PGUG_00951.
5. From the product of step 3: D-Ribulose 5-phosphate <=> D-Ribose 5-phosphate. D-Ribose 5-phosphate <=> D-Ribulose 5-phosphate (R01056, EC 5.3.1.6). Catalysed by ribose 5-phosphate isomerase A: PGUG_02027.
6. D-Ribose 5-phosphate + D-Xylulose 5-phosphate <=> Sedoheptulose 7-phosphate + D-Glyceraldehyde 3-phosphate. Sedoheptulose 7-phosphate + D-Glyceraldehyde 3-phosphate <=> D-Ribose 5-phosphate + D-Xylulose 5-phosphate (R01641, EC 2.2.1.1). Catalysed by transketolase: PGUG_01282.
7. Sedoheptulose 7-phosphate + D-Glyceraldehyde 3-phosphate <=> D-Erythrose 4-phosphate + D-Fructose 6-phosphate (R08575, EC 2.2.1.2). Catalysed by transaldolase: PGUG_00294.
8. D-Erythrose 4-phosphate + D-Xylulose 5-phosphate <=> D-Fructose 6-phosphate + D-Glyceraldehyde 3-phosphate. D-Fructose 6-phosphate + D-Glyceraldehyde 3-phosphate <=> D-Erythrose 4-phosphate + D-Xylulose 5-phosphate (R01067, EC 2.2.1.1). Catalysed by transketolase: PGUG_01282.
9. D-Fructose 6-phosphate <=> alpha-D-Glucose 6-phosphate. alpha-D-Glucose 6-phosphate <=> D-Fructose 6-phosphate (R13199, EC 5.3.1.9). Catalysed by glucose-6-phosphate isomerase: PGUG_00926.
10. alpha-D-Glucose 6-phosphate <=> beta-D-Glucose 6-phosphate (R02739, EC 5.1.3.15, 5.3.1.9). Catalysed by glucose-6-phosphate 1-epimerase: PGUG_03353; glucose-6-phosphate isomerase: PGUG_00926.

Reaction sequence 2
1. Formaldehyde <=> Glycerone. D-Xylulose 5-phosphate + Formaldehyde <=> D-Glyceraldehyde 3-phosphate + Glycerone (R01440, EC 2.2.1.3). Catalysed by dihydroxyacetone synthase: PGUG_01217.
2. Glycerone <=> Glycerone phosphate. ATP + Glycerone <=> ADP + Glycerone phosphate (R01011, EC 2.7.1.29). Catalysed by triose/dihydroxyacetone kinase / FAD-AMP lyase (cyclizing): PGUG_00228.
3. Glycerone phosphate <=> D-Fructose 1,6-bisphosphate. D-Fructose 1,6-bisphosphate <=> Glycerone phosphate + D-Glyceraldehyde 3-phosphate (R01068, EC 4.1.2.13). Catalysed by fructose-bisphosphate aldolase, class II: PGUG_05240.
4. D-Fructose 1,6-bisphosphate <=> D-Fructose 6-phosphate. D-Fructose 1,6-bisphosphate + H2O <=> D-Fructose 6-phosphate + Orthophosphate (R00762, EC 3.1.3.11). Catalysed by fructose-1,6-bisphosphatase I: PGUG_03973.

Reaction sequence 3
1. Sulfate <=> Adenylyl sulfate. ATP + Sulfate <=> Diphosphate + Adenylyl sulfate (R00529, EC 2.7.7.4). Catalysed by sulfate adenylyltransferase: PGUG_05083.
2. Adenylyl sulfate <=> 3'-Phosphoadenylyl sulfate. ATP + Adenylyl sulfate <=> ADP + 3'-Phosphoadenylyl sulfate (R00509, EC 2.7.1.25). Catalysed by adenylylsulfate kinase: PGUG_03356.
3. 3'-Phosphoadenylyl sulfate <=> Sulfite. Thioredoxin + 3'-Phosphoadenylyl sulfate <=> Thioredoxin disulfide + Sulfite + Adenosine 3',5'-bisphosphate (R02021, EC 1.8.4.8). Catalysed by phosphoadenosine phosphosulfate reductase: PGUG_02309.
4. Sulfite <=> Hydrogen sulfide. Hydrogen sulfide + 3 NADP+ + 3 H2O <=> Sulfite + 3 NADPH + 3 H+ (R00858, EC 1.8.1.2). Catalysed by sulfite reductase (NADPH) flavoprotein alpha-component: PGUG_02341; sulfite reductase (NADPH) hemoprotein beta-component: PGUG_01325.

Reaction sequence 4 (genes listed for only part of it)
1. CO2 + D-Ribulose 1,5-bisphosphate <=> 3-Phospho-D-glycerate. Reaction R00024. No gene is listed for this step.
2. 3-Phospho-D-glycerate <=> 3-Phospho-D-glyceroyl phosphate. ATP + 3-Phospho-D-glycerate <=> ADP + 3-Phospho-D-glyceroyl phosphate (R01512, EC 2.7.2.3). Catalysed by phosphoglycerate kinase: PGUG_03808.
3. 3-Phospho-D-glyceroyl phosphate <=> D-Glyceraldehyde 3-phosphate. D-Glyceraldehyde 3-phosphate + Orthophosphate + NAD+ <=> 3-Phospho-D-glyceroyl phosphate + NADH + H+ (R01061, EC 1.2.1.12). Catalysed by glyceraldehyde 3-phosphate dehydrogenase (phosphorylating): PGUG_01317, PGUG_04596.
4. D-Glyceraldehyde 3-phosphate <=> Glycerone phosphate (R01015, EC 5.3.1.1). Catalysed by triosephosphate isomerase (TIM): PGUG_01405.
5. D-Glyceraldehyde 3-phosphate + Glycerone phosphate <=> D-Fructose 1,6-bisphosphate. Reaction R01068 (PGUG_05240), as in step 3 of reaction sequence 2.
6. D-Fructose 1,6-bisphosphate <=> D-Fructose 6-phosphate. Reaction R00762 (PGUG_03973), as in step 4 of reaction sequence 2.
7. D-Fructose 6-phosphate + D-Glyceraldehyde 3-phosphate <=> D-Erythrose 4-phosphate + D-Xylulose 5-phosphate. Reaction R01067 (PGUG_01282), as in step 8 of reaction sequence 1.
8. D-Erythrose 4-phosphate + Glycerone phosphate <=> Sedoheptulose 1,7-bisphosphate. Sedoheptulose 1,7-bisphosphate <=> Glycerone phosphate + D-Erythrose 4-phosphate (R01829, EC 4.1.2.13). Catalysed by fructose-bisphosphate aldolase, class II: PGUG_05240.
9. From the product of step 7: D-Erythrose 4-phosphate + D-Fructose 6-phosphate <=> Sedoheptulose 7-phosphate + D-Glyceraldehyde 3-phosphate. Reaction R08575 (PGUG_00294), as in step 7 of reaction sequence 1.
10. From the product of step 8: Sedoheptulose 1,7-bisphosphate <=> Sedoheptulose 7-phosphate. Reaction R01845. No gene is listed for this step.
11. Sedoheptulose 7-phosphate + D-Glyceraldehyde 3-phosphate <=> D-Ribose 5-phosphate + D-Xylulose 5-phosphate. Reaction R01641 (PGUG_01282), as in step 6 of reaction sequence 1.
12. D-Ribose 5-phosphate <=> D-Ribulose 5-phosphate. Reaction R01056 (PGUG_02027), as in step 5 of reaction sequence 1.
13. From the product of step 11: D-Xylulose 5-phosphate <=> D-Ribulose 5-phosphate. Reaction R01529 (PGUG_00951), as in step 4 of reaction sequence 1.
14. D-Ribulose 5-phosphate <=> D-Ribulose 1,5-bisphosphate. Reaction R01523. No gene is listed for this step.

Reaction sequence 5 (genes listed for only part of it)
1. Phosphoenolpyruvate <=> Oxaloacetate. Reaction R00345. No gene is listed for this step.
2. Oxaloacetate <=> L-Aspartate. L-Aspartate + 2-Oxoglutarate <=> Oxaloacetate + L-Glutamate (R00355, EC 2.6.1.1). Catalysed by aspartate aminotransferase, cytoplasmic: PGUG_02577, PGUG_03485; aspartate aminotransferase, mitochondrial: PGUG_05294.
3. L-Aspartate <=> Oxaloacetate. Reaction R00355 (PGUG_02577, PGUG_03485, PGUG_05294), as in step 2 of reaction sequence 5.
4. Oxaloacetate <=> Phosphoenolpyruvate. ATP + Oxaloacetate <=> ADP + Phosphoenolpyruvate + CO2 (R00341, EC 4.1.1.49). Catalysed by phosphoenolpyruvate carboxykinase (ATP): PGUG_01239.

Further reactions
- Acetyl-CoA <=> Malonyl-CoA. ATP + Acetyl-CoA + HCO3- <=> ADP + Orthophosphate + Malonyl-CoA (R00742, EC 6.4.1.2). Catalysed by acetyl-CoA carboxylase / biotin carboxylase 1: PGUG_00805.
- Succinate <=> Fumarate. Quinone + Succinate <=> Hydroquinone + Fumarate (R02164, EC 1.3.5.1). Catalysed by succinate dehydrogenase (ubiquinone) flavoprotein subunit: PGUG_05465; succinate dehydrogenase (ubiquinone) iron-sulfur subunit: PGUG_03289; succinate dehydrogenase (ubiquinone) membrane anchor subunit: PGUG_00504, PGUG_04469.
- Fumarate <=> (S)-Malate. (S)-Malate <=> Fumarate + H2O (R01082, EC 4.2.1.2). Catalysed by fumarate hydratase, class II: PGUG_00963, PGUG_01341.
- Acetoacetyl-CoA <=> Acetyl-CoA. 2 Acetyl-CoA <=> CoA + Acetoacetyl-CoA (R00238, EC 2.3.1.9). Catalysed by acetyl-CoA C-acetyltransferase: PGUG_01489.
- Pyruvate <=> Oxaloacetate. ATP + Pyruvate + HCO3- <=> ADP + Orthophosphate + Oxaloacetate (R00344, EC 6.4.1.1). Catalysed by pyruvate carboxylase: PGUG_03757.
- Oxaloacetate <=> (S)-Malate. (S)-Malate + NAD+ <=> Oxaloacetate + NADH + H+ (R00342, EC 1.1.1.37). Catalysed by malate dehydrogenase: PGUG_01503, PGUG_02540, PGUG_02579.
- 2-Oxoglutarate <=> Isocitrate. Isocitrate + NADP+ <=> 2-Oxoglutarate + CO2 + NADPH + H+ (R00267, EC 1.1.1.42). Catalysed by isocitrate dehydrogenase: PGUG_02805, PGUG_03659.
- Isocitrate <=> cis-Aconitate. Isocitrate <=> cis-Aconitate + H2O (R01900, EC 4.2.1.3). Catalysed by aconitate hydratase: PGUG_00102.
- cis-Aconitate <=> Citrate. Citrate <=> cis-Aconitate + H2O (R01325, EC 4.2.1.3). Catalysed by aconitate hydratase: PGUG_00102.
- 2-Oxoglutarate + Acetyl-CoA <=> (R)-2-Hydroxybutane-1,2,4-tricarboxylate. Acetyl-CoA + H2O + 2-Oxoglutarate <=> (R)-2-Hydroxybutane-1,2,4-tricarboxylate + CoA (R00271, EC 2.3.3.14). Catalysed by homocitrate synthase: PGUG_01126, PGUG_01480.
- (R)-2-Hydroxybutane-1,2,4-tricarboxylate <=> (Z)-But-1-ene-1,2,4-tricarboxylate. (R)-2-Hydroxybutane-1,2,4-tricarboxylate <=> (Z)-But-1-ene-1,2,4-tricarboxylate + H2O (R03444, EC 4.2.1.-). Catalysed by homoaconitase: PGUG_01622.
- (Z)-But-1-ene-1,2,4-tricarboxylate <=> Homoisocitrate. Homoisocitrate <=> (Z)-But-1-ene-1,2,4-tricarboxylate + H2O (R04371, EC 4.2.1.36). Catalysed by homoaconitate hydratase: PGUG_01420.
- Homoisocitrate <=> 2-Oxoadipate. Homoisocitrate + NAD+ <=> 2-Oxoadipate + CO2 + NADH + H+ (R01934, EC 1.1.1.87). Catalysed by homoisocitrate dehydrogenase: PGUG_03875, PGUG_03876.
- Oxaloacetate + Acetyl-CoA <=> Citrate. Citrate + CoA <=> Acetyl-CoA + H2O + Oxaloacetate (R00351, EC 2.3.3.1). Catalysed by citrate synthase: PGUG_00307.
- Isocitrate <=> Oxalosuccinate. Isocitrate + NADP+ <=> Oxalosuccinate + NADPH + H+ (R01899, EC 1.1.1.42). Catalysed by isocitrate dehydrogenase: PGUG_02805, PGUG_03659.
- Oxalosuccinate <=> 2-Oxoglutarate. Oxalosuccinate <=> 2-Oxoglutarate + CO2 (R00268, EC 1.1.1.42). Catalysed by isocitrate dehydrogenase: PGUG_02805, PGUG_03659.
- 2-Oxoglutarate <=> L-Glutamate. L-Glutamate + NADP+ + H2O <=> 2-Oxoglutarate + Ammonia + NADPH + H+ (R00248, EC 1.4.1.4). Catalysed by glutamate dehydrogenase (NADP+): PGUG_03895.
- 5-Oxopentanoate <=> Glutarate. 5-Oxopentanoate + NAD+ + H2O <=> Glutarate + NADH + H+ (R02401, EC 1.2.1.20). Catalysed by succinate-semialdehyde dehydrogenase / glutarate-semialdehyde dehydrogenase: PGUG_01688.
- Glycine <=> L-Serine. 5,10-Methylenetetrahydrofolate + Glycine + H2O <=> Tetrahydrofolate + L-Serine (R00945, EC 2.1.2.1). Catalysed by glycine hydroxymethyltransferase: PGUG_02603, PGUG_05611.
- L-Serine <=> Hydroxypyruvate. L-Serine + Glyoxylate <=> Hydroxypyruvate + Glycine (R00588, EC 2.6.1.45). Catalysed by alanine-glyoxylate transaminase / serine-glyoxylate transaminase / serine-pyruvate transaminase: PGUG_04024.
- Hydroxypyruvate <=> D-Glycerate. D-Glycerate + NAD+ <=> Hydroxypyruvate + NADH + H+ (R01388, EC 1.1.1.26). Catalysed by glyoxylate reductase: PGUG_03741.
- 2-Phospho-D-glycerate <=> Phosphoenolpyruvate. 2-Phospho-D-glycerate <=> Phosphoenolpyruvate + H2O (R00658, EC 4.2.1.11). Catalysed by enolase 1/2/3: PGUG_04391.
- Pyruvate <=> L-Alanine. L-Alanine + 2-Oxoglutarate <=> Pyruvate + L-Glutamate (R00258, EC 2.6.1.2). Catalysed by alanine transaminase: PGUG_02164, PGUG_03925.
- Acetate <=> Acetyl-CoA. ATP + Acetate + CoA <=> AMP + Diphosphate + Acetyl-CoA (R00235, EC 6.2.1.1). Catalysed by acetyl-CoA synthetase: PGUG_04813, PGUG_05561.
- Formate + Tetrahydrofolate <=> 10-Formyltetrahydrofolate. Tetrahydrofolate + Formate + ATP <=> ADP + Orthophosphate + 10-Formyltetrahydrofolate (R00943, EC 6.3.4.3). Catalysed by methylenetetrahydrofolate dehydrogenase (NADP+) / methenyltetrahydrofolate cyclohydrolase / formyltetrahydrofolate synthetase: PGUG_01248, PGUG_04085.
- 10-Formyltetrahydrofolate <=> 5,10-Methenyltetrahydrofolate. 5,10-Methenyltetrahydrofolate + H2O <=> 10-Formyltetrahydrofolate + H+ (R01655, EC 3.5.4.9). Catalysed by methylenetetrahydrofolate dehydrogenase (NADP+) / methenyltetrahydrofolate cyclohydrolase / formyltetrahydrofolate synthetase: PGUG_01248, PGUG_04085.
- 5,10-Methenyltetrahydrofolate <=> 5,10-Methylenetetrahydrofolate. 5,10-Methylenetetrahydrofolate + NADP+ <=> 5,10-Methenyltetrahydrofolate + NADPH (R01220, EC 1.5.1.5). Catalysed by methylenetetrahydrofolate dehydrogenase (NADP+) / methenyltetrahydrofolate cyclohydrolase / formyltetrahydrofolate synthetase: PGUG_01248, PGUG_04085.
- (2R)-3-Sulfolactate <=> 3-Sulfopyruvate. (2R)-3-Sulfolactate + NAD+ <=> 3-Sulfopyruvate + NADH + H+ (R07136, EC 1.1.1.37). Catalysed by malate dehydrogenase: PGUG_01503, PGUG_02540, PGUG_02579.
- L-Aspartate <=> 4-Phospho-L-aspartate. ATP + L-Aspartate <=> ADP + 4-Phospho-L-aspartate (R00480, EC 2.7.2.4). Catalysed by aspartate kinase: PGUG_05378.
- 4-Phospho-L-aspartate <=> L-Aspartate 4-semialdehyde. L-Aspartate 4-semialdehyde + Orthophosphate + NADP+ <=> 4-Phospho-L-aspartate + NADPH + H+ (R02291, EC 1.2.1.11). Catalysed by aspartate-semialdehyde dehydrogenase: PGUG_00730.
- 3-Oxopropanoate <=> Acetyl-CoA. 3-Oxopropanoate + CoA + NAD+ <=> Acetyl-CoA + CO2 + NADH + H+ (R00705, EC 1.2.1.18, 1.2.1.27). Catalysed by malonate-semialdehyde dehydrogenase (acetylating) / methylmalonate-semialdehyde dehydrogenase: PGUG_05360.
- 3-Oxopropanoate <=> Acetyl-CoA. 3-Oxopropanoate + CoA + NADP+ <=> Acetyl-CoA + CO2 + NADPH + H+ (R00706, EC 1.2.1.18). Catalysed by malonate-semialdehyde dehydrogenase (acetylating) / methylmalonate-semialdehyde dehydrogenase: PGUG_05360.
- D-Fructose 6-phosphate <=> D-Fructose 1,6-bisphosphate. ATP + D-Fructose 6-phosphate <=> ADP + D-Fructose 1,6-bisphosphate (R00756, EC 2.7.1.11). Catalysed by 6-phosphofructokinase 1: PGUG_03026, PGUG_04679.
- L-Galactonate <=> 2-Dehydro-3-deoxy-L-galactonate. L-Galactonate <=> 2-Dehydro-3-deoxy-L-galactonate + H2O (R10532, EC 4.2.1.146). Catalysed by L-galactonate dehydratase: PGUG_05189.
- Acetaldehyde <=> Acetate. Acetaldehyde + NAD+ + H2O <=> Acetate + NADH + H+ (R00710, EC 1.2.1.3). Catalysed by aldehyde dehydrogenase (NAD+): PGUG_00081, PGUG_02417, PGUG_02735, PGUG_02904, PGUG_03008, PGUG_04505, PGUG_05452.
- Glycolate <=> Glyoxylate. Glycolate + Oxygen <=> Glyoxylate + Hydrogen peroxide (R00475, EC 1.1.3.15). Catalysed by (S)-2-hydroxy-acid oxidase: PGUG_04504.
- Glycolate <=> Glyoxylate. Glycolate + NAD+ <=> Glyoxylate + NADH + H+ (R00717, EC 1.1.1.26). Catalysed by glyoxylate reductase: PGUG_03741.
- 3-Hydroxypropanoate <=> 3-Oxopropanoate. 3-Hydroxypropanoate + NAD+ <=> 3-Oxopropanoate + NADH + H+ (R01608, EC 1.1.1.59). Catalysed by 3-hydroxyisobutyrate/3-hydroxypropionate dehydrogenase: PGUG_03513.
- Succinate <=> Succinyl-CoA. ITP + Succinate + CoA <=> IDP + Orthophosphate + Succinyl-CoA (R00727, EC 6.2.1.4). Catalysed by succinyl-CoA synthetase alpha subunit: PGUG_02787; succinyl-CoA synthetase beta subunit: PGUG_04080.
- (S)-Malate <=> Glyoxylate. (S)-Malate + CoA <=> Acetyl-CoA + H2O + Glyoxylate (R00472, EC 2.3.3.9). Catalysed by malate synthase: PGUG_03327.
- Pyruvate <=> Phosphoenolpyruvate. ATP + Pyruvate <=> ADP + Phosphoenolpyruvate (R00200, EC 2.7.1.40). Catalysed by pyruvate kinase: PGUG_00716.
- Pyruvate <=> Acetyl-CoA. Pyruvate + CoA + NAD+ <=> Acetyl-CoA + CO2 + NADH + H+ (R00209, EC 1.2.1.104). Catalysed by pyruvate dehydrogenase E1 component subunit alpha: PGUG_04335; pyruvate dehydrogenase E1 component subunit beta: PGUG_03763; dihydrolipoyl dehydrogenase: PGUG_01180; pyruvate dehydrogenase E2 component (dihydrolipoyllysine-residue acetyltransferase): PGUG_00150.
- Succinate semialdehyde <=> Succinate. Succinate semialdehyde + NAD+ + H2O <=> Succinate + NADH + H+ (R00713, EC 1.2.1.16). Catalysed by succinate-semialdehyde dehydrogenase / glutarate-semialdehyde dehydrogenase: PGUG_01688.
- Succinate semialdehyde <=> Succinate. Succinate semialdehyde + NADP+ + H2O <=> Succinate + NADPH + H+ (R00714, EC 1.2.1.16, 1.2.1.79). Catalysed by succinate-semialdehyde dehydrogenase / glutarate-semialdehyde dehydrogenase: PGUG_01688.
- L-Glutamate <=> 2-Oxoglutarate. L-Glutamate + NAD+ + H2O <=> 2-Oxoglutarate + Ammonia + NADH + H+ (R00243, EC 1.4.1.2). Catalysed by glutamate dehydrogenase: PGUG_03730.
- 2-Oxoglutarate <=> Succinyl-CoA. 2-Oxoglutarate + CoA + NAD+ <=> Succinyl-CoA + CO2 + NADH + H+ (R08549, EC 1.2.1.105). Catalysed by 2-oxoglutarate dehydrogenase E1 component: PGUG_03460; dihydrolipoyl dehydrogenase: PGUG_01180; 2-oxoglutarate dehydrogenase E2 component (dihydrolipoamide succinyltransferase): PGUG_03476.
- L-Glutamate <=> 4-Aminobutanoate. L-Glutamate <=> 4-Aminobutanoate + CO2 (R00261, EC 4.1.1.15). Catalysed by glutamate decarboxylase: PGUG_01858, PGUG_02042.
- 4-Aminobutanoate <=> Succinate semialdehyde. 4-Aminobutanoate + 2-Oxoglutarate <=> Succinate semialdehyde + L-Glutamate (R01648, EC 2.6.1.19). Catalysed by 4-aminobutyrate aminotransferase / (S)-3-amino-2-methylpropionate transaminase: PGUG_01516, PGUG_03850.
- L-Glutamate <=> L-Glutamyl-tRNA(Glu). tRNA(Glu) + L-Glutamate + ATP <=> L-Glutamyl-tRNA(Glu) + Diphosphate + AMP (R05578, EC 6.1.1.17). Catalysed by glutamyl-tRNA synthetase: PGUG_00414, PGUG_01899.
- 5-Aminolevulinate <=> Porphobilinogen. 2 5-Aminolevulinate <=> Porphobilinogen + 2 H2O (R00036, EC 4.2.1.24). Catalysed by porphobilinogen synthase: PGUG_05030.
- Porphobilinogen <=> Hydroxymethylbilane. 4 Porphobilinogen + H2O <=> Hydroxymethylbilane + 4 Ammonia (R00084, EC 2.5.1.61). Catalysed by hydroxymethylbilane synthase: PGUG_01497.
- Hydroxymethylbilane <=> Uroporphyrinogen III. Hydroxymethylbilane <=> Uroporphyrinogen III + H2O (R03165, EC 4.2.1.75). Catalysed by uroporphyrinogen-III synthase: PGUG_05560.
- Uroporphyrinogen III <=> Precorrin 2. 2 S-Adenosyl-L-methionine + Uroporphyrinogen III <=> 2 S-Adenosyl-L-homocysteine + Precorrin 2 (R03194, EC 2.1.1.107). Catalysed by uroporphyrin-III C-methyltransferase: PGUG_05535.
- Isocitrate <=> Glyoxylate. Isocitrate <=> Succinate + Glyoxylate (R00479, EC 4.1.3.1). Catalysed by isocitrate/methylisocitrate lyase: PGUG_04804.
- Isocitrate <=> 2-Oxoglutarate. Isocitrate + NAD+ <=> 2-Oxoglutarate + CO2 + NADH + H+ (R00709, EC 1.1.1.41). Catalysed by isocitrate dehydrogenase (NAD+): PGUG_02910, PGUG_03146.
- 3-Phospho-D-glycerate <=> 3-Phosphonooxypyruvate. 3-Phospho-D-glycerate + NAD+ <=> 3-Phosphonooxypyruvate + NADH + H+ (R01513, EC 1.1.1.95). Catalysed by D-3-phosphoglycerate dehydrogenase / 2-oxoglutarate reductase: PGUG_01716.
- D-Ribose 5-phosphate <=> 5-Phospho-alpha-D-ribose 1-diphosphate. ATP + D-Ribose 5-phosphate <=> AMP + 5-Phospho-alpha-D-ribose 1-diphosphate (R01049, EC 2.7.6.1). Catalysed by ribose-phosphate pyrophosphokinase: PGUG_02175, PGUG_02477, PGUG_03731, PGUG_05233.
- L-Pipecolate <=> (S)-2,3,4,5-Tetrahydropyridine-2-carboxylate. L-Pipecolate + Oxygen <=> (S)-2,3,4,5-Tetrahydropyridine-2-carboxylate + Hydrogen peroxide (R02204, EC 1.5.3.7). Catalysed by sarcosine oxidase / L-pipecolate oxidase: PGUG_00014, PGUG_05685, PGUG_05797.
- Hydrogen sulfide + O-Acetyl-L-serine <=> Acetate + L-Cysteine. O-Acetyl-L-serine + Hydrogen sulfide <=> L-Cysteine + Acetate (R00897, EC 2.5.1.47). Catalysed by cysteine synthase: PGUG_03168, PGUG_04175; O-acetylhomoserine/O-acetylserine sulfhydrylase: PGUG_01379.
- L-Serine <=> 5,10-Methylenetetrahydromethanopterin. L-Serine + 5,6,7,8-Tetrahydromethanopterin <=> 5,10-Methylenetetrahydromethanopterin + Glycine + H2O (R09099, EC 2.1.2.1). Catalysed by glycine hydroxymethyltransferase: PGUG_02603, PGUG_05611.
- 2-Phospho-D-glycerate <=> 3-Phospho-D-glycerate (R01518, EC 5.4.2.11). Catalysed by 2,3-bisphosphoglycerate-dependent phosphoglycerate mutase: PGUG_04807, PGUG_05024.
- alpha-D-Glucose 6-phosphate <=> beta-D-Fructose 6-phosphate (R02740, EC 5.3.1.9). Catalysed by glucose-6-phosphate isomerase: PGUG_00926.
- Phenylacetic acid <=> 2-Hydroxyphenylacetate. Phenylacetic acid + [Reduced NADPH---hemoprotein reductase] + Oxygen <=> 2-Hydroxyphenylacetate + [Oxidized NADPH---hemoprotein reductase] + H2O (R05487, EC 1.14.14.54). Catalysed by phenylacetate 2-hydroxylase: PGUG_01534.
- 3-Fumarylpyruvate <=> Fumarate + Pyruvate. 3-Fumarylpyruvate + H2O <=> Fumarate + Pyruvate (R01085, EC 3.7.1.5). Catalysed by acylpyruvate hydrolase: PGUG_04985.
- Formate <=> CO2. Formate + NAD+ <=> H+ + CO2 + NADH (R00519, EC 1.17.1.9). Catalysed by formate dehydrogenase: PGUG_03274, PGUG_03290.
- S-(Hydroxymethyl)glutathione <=> S-Formylglutathione. S-(Hydroxymethyl)glutathione + NAD+ <=> S-Formylglutathione + NADH + H+ (R06983, EC 1.1.1.284). Catalysed by S-(hydroxymethyl)glutathione dehydrogenase / alcohol dehydrogenase: PGUG_02909.
- S-Formylglutathione <=> Formate. S-Formylglutathione + H2O <=> Formate + Glutathione (R00527, EC 3.1.2.12). Catalysed by S-formylglutathione hydrolase: PGUG_02641.
- 5-Methyltetrahydrofolate <=> 5,10-Methylenetetrahydrofolate. 5-Methyltetrahydrofolate + NADP+ <=> 5,10-Methylenetetrahydrofolate + NADPH + H+ (R01224, EC 1.5.1.53). Catalysed by methylenetetrahydrofolate reductase (NADPH): PGUG_01501, PGUG_04648.
- D-Gluconic acid <=> 6-Phospho-D-gluconate. ATP + D-Gluconic acid <=> ADP + 6-Phospho-D-gluconate (R01737, EC 2.7.1.12). Catalysed by gluconokinase: PGUG_01486.
- 2-Dehydro-3-deoxy-D-gluconate <=> (4S)-4,6-Dihydroxy-2,5-dioxohexanoate. 2-Dehydro-3-deoxy-D-gluconate + NAD+ <=> (4S)-4,6-Dihydroxy-2,5-dioxohexanoate + NADH + H+ (R01542, EC 1.1.1.127). Catalysed by 2-dehydro-3-deoxy-D-gluconate 5-dehydrogenase: PGUG_00181.
- L-Aspartate 4-semialdehyde <=> (2S,4S)-4-Hydroxy-2,3,4,5-tetrahydrodipicolinate. L-Aspartate 4-semialdehyde + Pyruvate <=> (2S,4S)-4-Hydroxy-2,3,4,5-tetrahydrodipicolinate + H2O (R10147, EC 4.3.3.7). Catalysed by 4-hydroxy-tetrahydrodipicolinate synthase: PGUG_05140.
- Urate <=> 5-Hydroxyisourate. Urate + Oxygen + H2O <=> 5-Hydroxyisourate + Hydrogen peroxide (R02106, EC 1.7.3.3). Catalysed by urate oxidase: PGUG_02092.
- 5-Hydroxyisourate <=> 5-Hydroxy-2-oxo-4-ureido-2,5-dihydro-1H-imidazole-5-carboxylate. 5-Hydroxyisourate + H2O <=> 5-Hydroxy-2-oxo-4-ureido-2,5-dihydro-1H-imidazole-5-carboxylate (R06601, EC 3.5.2.17). Catalysed by 5-hydroxyisourate hydrolase: PGUG_01552.
- (S)-Allantoin <=> Allantoate. (S)-Allantoin + H2O <=> Allantoate (R02425, EC 3.5.2.5). Catalysed by allantoinase: PGUG_05320.
- Allantoate <=> (S)-Ureidoglycolate + Urea. Allantoate + H2O <=> (S)-Ureidoglycolate + Urea (R02422, EC 3.5.3.4). Catalysed by allantoicase: PGUG_02193.
- Urea <=> Cyanamide. Urea <=> Cyanamide + H2O (R00778, EC 4.2.1.69). Catalysed by cyanamide hydratase: PGUG_04947.
- Ammonia <=> L-Glutamine. ATP + L-Glutamate + Ammonia <=> ADP + Orthophosphate + L-Glutamine (R00253, EC 6.3.1.2). Catalysed by glutamine synthetase: PGUG_01083.
- 1,3,7-Trimethyluric acid <=> 3,6,8-Trimethylallantoin. 1,3,7-Trimethyluric acid + Oxygen + 2 H2O <=> 3,6,8-Trimethylallantoin + CO2 + Hydrogen peroxide (R07981, EC 1.7.3.3). Catalysed by urate oxidase: PGUG_02092.
- Acrylic acid <=> Acrylamide. Acrylic acid + Ammonia <=> Acrylamide + H2O (R05551, EC 3.5.1.4). Catalysed by amidase: PGUG_00823, PGUG_05637, PGUG_05814.
- Sulfate <=> Adenylyl sulfate. ADP + Sulfate <=> Orthophosphate + Adenylyl sulfate (R00530, EC 2.7.7.5). Catalysed by sulfate adenylyltransferase (ADP) / ATP adenylyltransferase: PGUG_03437.
- 3'-Phosphoadenylyl sulfate <=> Adenylyl sulfate. 3'-Phosphoadenylyl sulfate + H2O <=> Adenylyl sulfate + Orthophosphate (R00508, EC 3.1.3.7). Catalysed by 3'(2'), 5'-bisphosphate nucleotidase: PGUG_03541.
- O-Succinyl-L-homoserine + Hydrogen sulfide <=> L-Homocysteine + Succinate (R01288, EC 2.5.1.48). Catalysed by cystathionine gamma-synthase: PGUG_04713.
- Thiosulfate <=> Sulfite. Thiosulfate + Cyanide ion <=> Sulfite + Thiocyanate (R01931, EC 2.8.1.1). Catalysed by thiosulfate/3-mercaptopyruvate sulfurtransferase: PGUG_03577.
- D-Glucose 1-phosphate <=> UDP-glucose. UTP + D-Glucose 1-phosphate <=> Diphosphate + UDP-glucose (R00289, EC 2.7.7.9). Catalysed by UTP--glucose-1-phosphate uridylyltransferase: PGUG_04266.
- O-Phospho-L-serine <=> L-Serine. O-Phospho-L-serine + H2O <=> L-Serine + Orthophosphate (R00582, EC 3.1.3.3). Catalysed by phosphoserine phosphatase: PGUG_03003.
- Ethanol <=> Acetaldehyde. Ethanol + NADP+ <=> Acetaldehyde + NADPH + H+ (R00746, EC 1.1.1.2). Catalysed by alcohol dehydrogenase (NADP+): PGUG_05188, PGUG_05764.
- Ethanol <=> Acetaldehyde. Ethanol + NAD+ <=> Acetaldehyde + NADH + H+ (R00754, EC 1.1.1.1). Catalysed by S-(hydroxymethyl)glutathione dehydrogenase / alcohol dehydrogenase: PGUG_02909; alcohol dehydrogenase, propanol-preferring: PGUG_01281, PGUG_01479, PGUG_02240.
- D-Fructose 1-phosphate <=> Glycerone phosphate. D-Fructose 1-phosphate <=> Glycerone phosphate + D-Glyceraldehyde (R02568, EC 4.1.2.13). Catalysed by fructose-bisphosphate aldolase, class II: PGUG_05240.
- beta-D-Glucose <=> beta-D-Glucose 6-phosphate. ATP + beta-D-Glucose <=> ADP + beta-D-Glucose 6-phosphate (R01600, EC 2.7.1.1). Catalysed by hexokinase: PGUG_00480, PGUG_00965, PGUG_02601.
- alpha-D-Glucose <=> alpha-D-Glucose 6-phosphate. ATP + alpha-D-Glucose <=> ADP + alpha-D-Glucose 6-phosphate (R01786, EC 2.7.1.1). Catalysed by hexokinase: PGUG_00480, PGUG_00965, PGUG_02601.
- D-Glucose 1-phosphate <=> alpha-D-Glucose 6-phosphate (R00959, EC 5.4.2.2). Catalysed by phosphoglucomutase: PGUG_02229, PGUG_05295.
- Pyridoxine <=> Pyridoxal. Pyridoxine + NADP+ <=> Pyridoxal + NADPH + H+ (R01708, EC 1.1.1.65). Catalysed by pyridoxine 4-dehydrogenase: PGUG_01739, PGUG_01740, PGUG_05755.
- Pyridoxamine <=> Pyridoxal. Pyridoxamine + H2O + Oxygen <=> Pyridoxal + Ammonia + Hydrogen peroxide (R01710, EC 1.4.3.5). Catalysed by pyridoxamine 5'-phosphate oxidase: PGUG_03859, PGUG_04223.
- Pyridoxine <=> Pyridoxal. Pyridoxine + Oxygen <=> Pyridoxal + Hydrogen peroxide (R01711, EC 1.4.3.5). Catalysed by pyridoxamine 5'-phosphate oxidase: PGUG_03859, PGUG_04223.
- L-Homoserine <=> O-Phospho-L-homoserine. ATP + L-Homoserine <=> ADP + O-Phospho-L-homoserine (R01771, EC 2.7.1.39). Catalysed by homoserine kinase: PGUG_03416.
- O-Phospho-L-homoserine <=> L-Threonine. O-Phospho-L-homoserine + H2O <=> L-Threonine + Orthophosphate (R01466, EC 4.2.3.1). Catalysed by threonine synthase: PGUG_00240.
- L-Threonine <=> Glycine. L-Threonine <=> Glycine + Acetaldehyde (R00751, EC 4.1.2.48). Catalysed by threonine aldolase: PGUG_00080, PGUG_02360.
- L-Homoserine <=> L-Aspartate 4-semialdehyde. L-Homoserine + NAD+ <=> L-Aspartate 4-semialdehyde + NADH + H+ (R01773, EC 1.1.1.3). Catalysed by homoserine dehydrogenase: PGUG_03982.
- L-Homoserine <=> L-Aspartate 4-semialdehyde. L-Homoserine + NADP+ <=> L-Aspartate 4-semialdehyde + NADPH + H+ (R01775, EC 1.1.1.3). Catalysed by homoserine dehydrogenase: PGUG_03982.
- L-Homoserine <=> O-Succinyl-L-homoserine. Succinyl-CoA + L-Homoserine <=> CoA + O-Succinyl-L-homoserine (R01777, EC 2.3.1.46). Catalysed by homoserine O-acetyltransferase/O-succinyltransferase: PGUG_04771.
- L-Rhamnofuranose <=> L-Rhamnono-1,4-lactone. L-Rhamnofuranose + NAD+ <=> L-Rhamnono-1,4-lactone + NADH + H+ (R03942, EC 1.1.1.173). Catalysed by L-rhamnose 1-dehydrogenase: PGUG_03591.
- L-Rhamnonate <=> 2-Dehydro-3-deoxy-L-rhamnonate. L-Rhamnonate <=> 2-Dehydro-3-deoxy-L-rhamnonate + H2O (R03774, EC 4.2.1.90). Catalysed by L-rhamnonate dehydratase: PGUG_03588.
- 2-Dehydro-3-deoxy-L-rhamnonate <=> (S)-Lactaldehyde. 2-Dehydro-3-deoxy-L-rhamnonate <=> (S)-Lactaldehyde + Pyruvate (R02261, EC 4.1.2.53). Catalysed by 2-keto-3-deoxy-L-rhamnonate aldolase: PGUG_00213, PGUG_03287, PGUG_03590.
- 6-Hydroxyhexanoic acid <=> Adipate semialdehyde. 6-Hydroxyhexanoic acid + NADP+ <=> Adipate semialdehyde + NADPH + H+ (R05231, EC 1.1.1.2). Catalysed by alcohol dehydrogenase (NADP+): PGUG_05188, PGUG_05764.
- O-Phospho-L-serine <=> 3-Phosphonooxypyruvate. O-Phospho-L-serine + 2-Oxoglutarate <=> 3-Phosphonooxypyruvate + L-Glutamate (R04173, EC 2.6.1.52). Catalysed by phosphoserine aminotransferase: PGUG_02272.
- Chloroacetaldehyde <=> Chloroacetic acid. Chloroacetaldehyde + NAD+ + H2O <=> Chloroacetic acid + NADH + H+ (R05286, EC 1.2.1.3). Catalysed by aldehyde dehydrogenase (NAD+): PGUG_00081, PGUG_02417, PGUG_02735, PGUG_02904, PGUG_03008, PGUG_04505, PGUG_05452.
- trans-3-Chloro-2-propene-1-ol <=> trans-3-Chloroallyl aldehyde. trans-3-Chloro-2-propene-1-ol + NAD+ <=> trans-3-Chloroallyl aldehyde + NADH + H+ (R05233, EC 1.1.1.1). Catalysed by S-(hydroxymethyl)glutathione dehydrogenase / alcohol dehydrogenase: PGUG_02909; alcohol dehydrogenase, propanol-preferring: PGUG_01281, PGUG_01479, PGUG_02240.
- trans-3-Chloroallyl aldehyde <=> trans-3-Chloroacrylic acid. trans-3-Chloroallyl aldehyde + H2O <=> trans-3-Chloroacrylic acid + 2 H+ (R05237, EC 1.2.1.3). Catalysed by aldehyde dehydrogenase (NAD+): PGUG_00081, PGUG_02417, PGUG_02735, PGUG_02904, PGUG_03008, PGUG_04505, PGUG_05452.
- cis-3-Chloro-2-propene-1-ol <=> cis-3-Chloroallyl aldehyde. cis-3-Chloro-2-propene-1-ol + NAD+ <=> cis-3-Chloroallyl aldehyde + NADH + H+ (R05234, EC 1.1.1.1). Catalysed by S-(hydroxymethyl)glutathione dehydrogenase / alcohol dehydrogenase: PGUG_02909; alcohol dehydrogenase, propanol-preferring: PGUG_01281, PGUG_01479, PGUG_02240.
- cis-3-Chloroallyl aldehyde <=> cis-3-Chloroacrylic acid. cis-3-Chloroallyl aldehyde + H2O <=> cis-3-Chloroacrylic acid + 2 H+ (R05238, EC 1.2.1.3). Catalysed by aldehyde dehydrogenase (NAD+): PGUG_00081, PGUG_02417, PGUG_02735, PGUG_02904, PGUG_03008, PGUG_04505, PGUG_05452.
- 1-Hydroxymethylnaphthalene <=> 1-Naphthaldehyde. 1-Hydroxymethylnaphthalene + NAD+ <=> 1-Naphthaldehyde + NADH + H+ (R06917, EC 1.1.1.1). Catalysed by S-(hydroxymethyl)glutathione dehydrogenase / alcohol dehydrogenase: PGUG_02909; alcohol dehydrogenase, propanol-preferring: PGUG_01281, PGUG_01479, PGUG_02240.
- (2-Naphthyl)methanol <=> 2-Naphthaldehyde. (2-Naphthyl)methanol + NAD+ <=> 2-Naphthaldehyde + NADH + H+ (R06927, EC 1.1.1.1). Catalysed by S-(hydroxymethyl)glutathione dehydrogenase / alcohol dehydrogenase: PGUG_02909; alcohol dehydrogenase, propanol-preferring: PGUG_01281, PGUG_01479, PGUG_02240.
- 2-Phenylacetamide <=> Phenylacetic acid. 2-Phenylacetamide + H2O <=> Phenylacetic acid + Ammonia (R02540, EC 3.5.1.4). Catalysed by amidase: PGUG_00823, PGUG_05637, PGUG_05814.
- Phenylacetonitrile <=> Phenylacetic acid. Phenylacetonitrile + 2 H2O <=> Phenylacetic acid + Ammonia (R07855, EC 3.5.5.1). Catalysed by nitrilase: PGUG_04844, PGUG_04845.
- Benzonitrile <=> Benzoate. Benzonitrile + 2 H2O <=> Benzoate + Ammonia (R05591, EC 3.5.5.1). Catalysed by nitrilase: PGUG_04844, PGUG_04845.
- Benzamide <=> Benzoate. Benzamide + H2O <=> Benzoate + Ammonia (R05590, EC 3.5.1.4). Catalysed by amidase: PGUG_00823, PGUG_05637, PGUG_05814.
- (R)-Lactate <=> Methylglyoxal. (R)-Lactate <=> Methylglyoxal + H2O (R09796, EC 4.2.1.130). Catalysed by D-lactate dehydratase: PGUG_04657.
- L-Rhamnose <=> L-Rhamnono-1,4-lactone. L-Rhamnose + NADP+ <=> L-Rhamnono-1,4-lactone + NADPH + H+ (R10788, EC 1.1.1.377, 1.1.1.378). Catalysed by L-rhamnose 1-dehydrogenase: PGUG_03591.
- L-Rhamnose <=> L-Rhamnono-1,4-lactone. L-Rhamnose + NAD+ <=> L-Rhamnono-1,4-lactone + NADH + H+ (R10995, EC 1.1.1.378). Catalysed by L-rhamnose 1-dehydrogenase: PGUG_03591.
- Guanidine <=> Carboxyguanidine. ATP + Guanidine + HCO3- <=> ADP + Orthophosphate + Carboxyguanidine (R13626, EC 6.3.4.26). Catalysed by urea/guanidine carboxylase: PGUG_04496.

This pathway is Microbial metabolism in diverse environments - Meyerozyma guilliermondii.
KEGG pathway pgu01120
Class: Pathway map

Modules complete in this genome
- Formaldehyde assimilation, xylulose monophosphate pathway (M00344)
- Pentose phosphate pathway (Pentose phosphate cycle) (M00004)
- Pentose phosphate pathway, oxidative phase, glucose-6P => ribulose-5P (M00006)
- Pentose phosphate pathway, non-oxidative phase, fructose-6P => ribose-5P (M00007)
- Assimilatory sulfate reduction, sulfate => H2S (M00176)
